EMBL GEMs Inquilinus limosus DSM 16000: Transport
Organism: Inquilinus limosus DSM 16000
97 reactions and 157 genes.
The model file names no subsystems; reactions are grouped by the subsystem or pathway that their identifiers have in BiGG, VMH, KEGG or MetaCyc, so a group may be only a fragment of its pathway.

reaction | equation | compartment | EC | gene rule | PMID
2HXMPt6: 2  hydroxymethyl phenol transport inout via proton symport | H+ [extracellular space] + 2 Hydroxymethyl phenol [extracellular space] <-> H+ [cytosol] + 2 Hydroxymethyl phenol [cytosol] | several | - | - | -
3AMPt6: 3  AMP transport inout via proton symport | 3'-AMP [extracellular space] + H+ [extracellular space] <-> H+ [cytosol] + 3'-AMP [cytosol] | several | - | - | -
3CMPt6: 3  CMP transport in via proton symport | 3'-cmp [extracellular space] + H+ [extracellular space] <-> H+ [cytosol] + 3'-cmp [cytosol] | several | - | - | -
3GMPt6: Guanosine 3  phsophate transport inout via proton symport | 3'-GMP [extracellular space] + H+ [extracellular space] <-> H+ [cytosol] + 3'-GMP [cytosol] | several | - | - | -
3UMPt6: 3  UMP transport in via proton symport | 3'-UMP [extracellular space] + H+ [extracellular space] <-> H+ [cytosol] + 3'-UMP [cytosol] | several | - | - | -
4HTHRtex: 4-hydroxy-L-threonine transport | 4-Hydroxy-L-threonine [extracellular space] <-> 4-Hydroxy-L-threonine [periplasm] | several | - | WP_026873640.1 | -
5MTRt2: 5 Methylthio D ribose transport inout via proton symport | 5-Methylthio-D-ribose [extracellular space] + H+ [extracellular space] <-> 5-Methylthio-D-ribose [cytosol] + H+ [cytosol] | several | - | - | -
ALAabc: L-alanine transport via ABC system | ATP [cytosol] + H2O [cytosol] + L-Alanine [extracellular space] -> ADP [cytosol] + L-Alanine [cytosol] + H+ [cytosol] + Phosphate [cytosol] | several | - | WP_026869480.1 and WP_026869565.1 and WP_026871389.1 and WP_026872708.1 and WP_051249191.1 | -
ARBabc: L-arabinose transport via ABC system | ATP [cytosol] + H2O [cytosol] + L-Arabinose [extracellular space] -> ADP [cytosol] + L-Arabinose [cytosol] + H+ [cytosol] + Phosphate [cytosol] | several | 3.6.3.17 | WP_026872143.1 or (WP_026868509.1 and WP_026872143.1 and WP_081688986.1) | -
BALAt2r: Beta Alanine transport in via proton symport | Beta-Alanine [extracellular space] + H+ [extracellular space] -> Beta-Alanine [cytosol] + H+ [cytosol] | several | - | WP_051249408.1 | -
BUTSabc: Butanesulfonate transport via ABC system | ATP [cytosol] + H2O [cytosol] + Butanesulfonate [extracellular space] -> ADP [cytosol] + H+ [cytosol] + Phosphate [cytosol] + Butanesulfonate [cytosol] | several | - | WP_026869429.1 and WP_026873321.1 and WP_034852588.1 | -
CD2t4: Cadminum transport out via antiport | Cadmium [cytosol] + H+ [extracellular space] + Potassium [extracellular space] -> H+ [cytosol] + Potassium [cytosol] + Cadmium [extracellular space] | several | - | - | -
CELLBpts_1: Cellobiose transport via PEP:Pyr PTS | Phosphoenolpyruvate [cytosol] + Cellobiose [extracellular space] -> Pyruvate [periplasm] + 6pgg c [cytosol] | several | - | - | -
CHLabc: Choline transport via ABC system | ATP [cytosol] + H2O [cytosol] + Choline [extracellular space] -> ADP [cytosol] + Choline [cytosol] + H+ [cytosol] + Phosphate [cytosol] | several | - | WP_026873506.1 and WP_034853756.1 and WP_034853824.1 and WP_051249404.1 | -
CHOLSabc_1: Choline sulfate transport in via ABC system | ATP [cytosol] + H2O [cytosol] + Choline sulfate [extracellular space] -> ADP [cytosol] + H+ [cytosol] + Phosphate [cytosol] + Choline sulfate [cytosol] | several | - | - | -
CITt15: Citrate transport in via Zn complex | Citrate [extracellular space] + H+ [extracellular space] + Zinc [extracellular space] -> Citrate [cytosol] + H+ [cytosol] + Zinc [cytosol] | several | - | - | -
COBALTt5: Cobalt (Co+2) transport via diffusion (extracellular to cytoplasm) | Co2+ [cytosol] <-> Co2+ [extracellular space] | several | - | WP_081688643.1 | -
CRO4t3: Chromate transport out via proton antiport | H+ [extracellular space] + Chromate [cytosol] -> H+ [cytosol] + Chromate [extracellular space] | several | - | WP_026871278.1 | -
Cut1: Copper export via ATPase | ATP [cytosol] + Cu2+ [cytosol] + H2O [cytosol] -> ADP [cytosol] + H+ [cytosol] + Phosphate [cytosol] + Cu2+ [extracellular space] | several | 3.6.3.4 | WP_051248819.1 or WP_081689183.1 | -
DALAt2r: D-alanine transport via proton symport | D-Alanine [extracellular space] + H+ [extracellular space] <-> D-Alanine [cytosol] + H+ [cytosol] | several | - | WP_026870470.1 or WP_051248417.1 | -
DEXTRINt2: Dextrin transport in via proton symport | H+ [extracellular space] + Dextrin [extracellular space] -> H+ [cytosol] + Dextrin [cytosol] | several | - | - | -
DIPEPabc15: Dipeptide transport via ABC system  cgly | ATP [cytosol] + H2O [cytosol] + Cys-Gly [extracellular space] -> ADP [cytosol] + Cys-Gly [cytosol] + H+ [cytosol] + Phosphate [cytosol] | several | - | WP_026870018.1 and WP_026872853.1 and WP_081688967.1 and WP_081688982.1 | -
DSERt2: D-serine transport via proton symport | H+ [extracellular space] + D-Serine [extracellular space] <-> H+ [cytosol] + D-Serine [cytosol] | several | - | WP_051248417.1 | -
DXYLUDtex: 1-deoxy-d-xyluose transport | 1-deoxy-D-xylulose [extracellular space] <-> 1-deoxy-D-xylulose [periplasm] | several | - | WP_026873640.1 | -
ETHAt6: Ethanolamine transport inout via proton symport | Ethanolamine [extracellular space] + H+ [extracellular space] -> Ethanolamine [cytosol] + H+ [cytosol] | several | - | WP_026871203.1 | -
ETHSabc: Ethanesulfonate transport via ABC system | ATP [cytosol] + H2O [cytosol] + Ethanesulfonate [extracellular space] -> ADP [cytosol] + H+ [cytosol] + Phosphate [cytosol] + Ethanesulfonate [cytosol] | several | - | WP_026869429.1 and WP_026873321.1 and WP_034852588.1 | -
FE2abc: Iron (II) transport via ABC system | ATP [cytosol] + H2O [cytosol] + Fe2+ [extracellular space] -> ADP [cytosol] + Fe2+ [cytosol] + H+ [cytosol] + Phosphate [cytosol] | several | - | WP_051248490.1 or (WP_026869919.1 and WP_026870276.1 and WP_026870998.1) | -
FRUpts: D-fructose transport via PEP:Pyr PTS | Phosphoenolpyruvate [cytosol] + D-Fructose [extracellular space] -> D-Fructose 1-phosphate [cytosol] + Pyruvate [cytosol] | several | - | WP_026872398.1 or (WP_026869138.1 and WP_026872398.1 and WP_034850650.1) | -
GALabc: D-galactose transport via ABC system | ATP [cytosol] + H2O [cytosol] + D-Galactose [extracellular space] -> ADP [cytosol] + D-Galactose [cytosol] + H+ [cytosol] + Phosphate [cytosol] | several | 3.6.3.17 | (WP_026869577.1 and WP_026869579.1 and WP_051248118.1) or (WP_026870650.1 and WP_026873918.1 and WP_051248290.1) | -
GALCTNt2r: D-galactonate transport via proton symport, reversible | D-Galactonate [extracellular space] + H+ [extracellular space] <-> D-Galactonate [cytosol] + H+ [cytosol] | several | - | WP_051248803.1 | -
GALCTRt2: Galactarate transport in via proton symport | H+ [extracellular space] + D Galactarate [extracellular space] -> H+ [cytosol] + D Galactarate [cytosol] | several | - | WP_026871075.1 | -
GALTpts: Galactitol transport via PEP:Pyr PTS | Phosphoenolpyruvate [cytosol] + Galactitol [extracellular space] -> Galactitol 1-phosphate [cytosol] + Pyruvate [cytosol] | several | - | - | -
GALURt2r: D-galacturonate transport via proton symport, reversible | D-Galacturonate [extracellular space] + H+ [extracellular space] <-> D-Galacturonate [cytosol] + H+ [cytosol] | several | - | WP_026873964.1 or WP_034851327.1 | -
GLCabc: D-glucose transport via ABC system | ATP [cytosol] + H2O [cytosol] + D-Glucose [extracellular space] -> ADP [cytosol] + D-Glucose [cytosol] + H+ [cytosol] + Phosphate [cytosol] | several | 3.6.3.17 | (WP_026869039.1 and WP_026869997.1 and WP_026873916.1) or (WP_026870650.1 and WP_026873918.1 and WP_051248290.1) | -
GLCURt2r: D-glucuronate transport via proton symport, reversible | D-Glucuronate [extracellular space] + H+ [extracellular space] <-> D-Glucuronate [cytosol] + H+ [cytosol] | several | - | WP_026873964.1 or WP_034851327.1 | -
GLNabc: L-glutamine transport via ABC system | ATP [cytosol] + H2O [cytosol] + L-Glutamine [extracellular space] -> ADP [cytosol] + L-Glutamine [cytosol] + H+ [cytosol] + Phosphate [cytosol] | several | 3.6.3.21 | (WP_026868665.1 and WP_026868770.1 and WP_034850343.1) or (WP_026869197.1 and WP_051247658.1 and WP_081688838.1) or (WP_026868665.1 and WP_026869978.1 and WP_026869980.1 and WP_034851431.1) | -
GLUabc: L-glutamate transport via ABC system | ATP [cytosol] + H2O [cytosol] + L-Glutamate [extracellular space] -> ADP [cytosol] + L-Glutamate [cytosol] + H+ [cytosol] + Phosphate [cytosol] | several | 3.6.3.21 | WP_026870313.1 and WP_051248923.1 | -
GLYabcpp: Glycine transport via ABC system | ATP [cytosol] + H2O [cytosol] + Glycine [periplasm] -> ADP [cytosol] + Glycine [cytosol] + H+ [cytosol] + Phosphate [cytosol] | several | - | WP_026868905.1 and WP_026868907.1 and WP_026868908.1 and WP_051247756.1 | -
GLYBabc: Glycine betaine transport via ABC system | ATP [cytosol] + H2O [cytosol] + Glycine betaine [extracellular space] -> ADP [cytosol] + Glycine betaine [cytosol] + H+ [cytosol] + Phosphate [cytosol] | several | - | (WP_026870283.1 and WP_026870284.1 and WP_026872750.1) or (WP_026873506.1 and WP_034853756.1 and WP_034853824.1 and WP_051249404.1) | -
GLYBt2r: Glycine betaine transport via proton symport, reversible | Glycine betaine [extracellular space] + H+ [extracellular space] <-> Glycine betaine [cytosol] + H+ [cytosol] | several | - | - | -
GLYC3Pabc: Sn-Glycerol 3-phosphate transport via ABC system | ATP [cytosol] + H2O [cytosol] + Glycerol 3-phosphate [extracellular space] -> ADP [cytosol] + Glycerol 3-phosphate [cytosol] + H+ [cytosol] + Phosphate [cytosol] | several | 3.6.3.20 | (WP_026869886.1 and WP_026871070.1 and WP_051248510.1) or (WP_026869551.1 and WP_026869552.1 and WP_026869553.1 and WP_026869554.1) | -
HDCAt2pp: Hexadecanoate transport via proton symport | H+ [periplasm] + Hexadecanoate (n-C16:0) [periplasm] -> H+ [cytosol] + Hexadecanoate (n-C16:0) [cytosol] | several | - | WP_026869494.1 or WP_034850677.1 | -
HEXSabc: Hexanesulfonate transport via ABC system | ATP [cytosol] + H2O [cytosol] + Hexanesulfonate [extracellular space] -> ADP [cytosol] + H+ [cytosol] + Phosphate [cytosol] + Hexanesulfonate [cytosol] | several | - | WP_026869429.1 and WP_026873321.1 and WP_034852588.1 | -
HGt: Mercury transport | Hg2+ [extracellular space] <-> Hg2+ [cytosol] | several | - | - | -
HISt2r: L histidine reversible transport via proton symport | H+ [extracellular space] + L-Histidine [extracellular space] <-> H+ [cytosol] + L-Histidine [cytosol] | several | - | WP_026872064.1 | -
HPACt2r: Ydroxyphenylacetate transport in via proton symporter | H+ [extracellular space] + 4-Hydroxyphenylacetate [extracellular space] <-> H+ [cytosol] + 4-Hydroxyphenylacetate [cytosol] | several | - | WP_034852539.1 | -
ID3ACALDt: Indoleacetaldehyde transport  extracellular | Indole 3 acetaldehyde [cytosol] <-> Indole 3 acetaldehyde [extracellular space] | several | - | - | -
ILEabc: L-isoleucine transport via ABC system | ATP [cytosol] + H2O [cytosol] + L-Isoleucine [extracellular space] -> ADP [cytosol] + H+ [cytosol] + L-Isoleucine [cytosol] + Phosphate [cytosol] | several | - | WP_026869480.1 and WP_026869565.1 and WP_026871389.1 and WP_026872708.1 and WP_051249191.1 | -
INSTt2: Inositol transport in via proton symport | H+ [extracellular space] + Myo-Inositol [extracellular space] <-> H+ [cytosol] + Myo-Inositol [cytosol] | several | - | - | -
ISTNTabc: Isethionate transport via ABC system | ATP [cytosol] + H2O [cytosol] + Isethionate [extracellular space] -> ADP [cytosol] + H+ [cytosol] + Phosphate [cytosol] + Isethionate [cytosol] | several | - | WP_026869429.1 and WP_026873321.1 and WP_034852588.1 | -
Kt1: Potassium transport via uniport (facilitated diffusion) | Potassium [extracellular space] -> Potassium [cytosol] | several | - | WP_081688639.1 | -
LCTSabc: Lactose transport via ABC system (import) | ATP [cytosol] + H2O [cytosol] + Lactose [extracellular space] -> ADP [cytosol] + H+ [cytosol] + Lactose [cytosol] + Phosphate [cytosol] | several | - | (WP_026868712.1 and WP_026868714.1 and WP_034851216.1) or (WP_026869684.1 and WP_026869799.1 and WP_034851034.1) | -
LEUabc: L-leucine transport via ABC system | ATP [cytosol] + H2O [cytosol] + L-Leucine [extracellular space] -> ADP [cytosol] + H+ [cytosol] + L-Leucine [cytosol] + Phosphate [cytosol] | several | - | WP_026869480.1 and WP_026869565.1 and WP_026871389.1 and WP_026872708.1 and WP_051249191.1 | -
L_LACt3: L LACt3 | L-Lactate [cytosol] + H+ [extracellular space] -> H+ [cytosol] + L-Lactate [extracellular space] | several | - | WP_026868657.1 | -
LYSt3r: L lysine transport out via proton antiport reversible | L-Lysine [cytosol] + H+ [extracellular space] -> H+ [cytosol] + L-Lysine [extracellular space] | several | - | WP_026871398.1 | -
MALTabc: Maltose transport via ABC system | ATP [cytosol] + H2O [cytosol] + Maltose [extracellular space] -> ADP [cytosol] + H+ [cytosol] + Maltose [cytosol] + Phosphate [cytosol] | several | 3.6.3.19 | (WP_026869039.1 and WP_026869997.1 and WP_026873916.1) or (WP_026869487.1 and WP_026869896.1 and WP_034852054.1) or (WP_026870649.1 and WP_026871548.1 and WP_026872938.1) or (WP_026870650.1 and WP_026873918.1 and WP_051248290.1) or (WP_026871197.1 and WP_034852054.1 and WP_051248497.1) | -
MALTHPabc | ATP [cytosol] + H2O [cytosol] + Maltoheptaose [extracellular space] -> ADP [cytosol] + H+ [cytosol] + Maltoheptaose [cytosol] + Phosphate [cytosol] | several | - | WP_026869039.1 and WP_026869997.1 and WP_026873916.1 | -
MALtpp: Malate transport via diffusion (periplasm to cytosol) | H+ [periplasm] + L-Malate [periplasm] <-> H+ [cytosol] + L-Malate [cytosol] | several | - | - | -
MALTTRabc: Maltotriose transport via ABC system | ATP [cytosol] + H2O [cytosol] + Maltotriose [extracellular space] -> ADP [cytosol] + H+ [cytosol] + Maltotriose [cytosol] + Phosphate [cytosol] | several | 3.6.3 | WP_026870650.1 and WP_026873918.1 and WP_051248290.1 | -
MELIBabc: Melibiose transport via ABC system (import) | ATP [cytosol] + H2O [cytosol] + Melibiose [extracellular space] -> ADP [cytosol] + H+ [cytosol] + Melibiose [cytosol] + Phosphate [cytosol] | several | - | WP_026870650.1 and WP_026873918.1 and WP_051248290.1 | -
METabc: L-methionine transport via ABC system | ATP [cytosol] + H2O [cytosol] + L-Methionine [extracellular space] -> ADP [cytosol] + H+ [cytosol] + L-Methionine [cytosol] + Phosphate [cytosol] | several | - | (WP_026870958.1 and WP_026870959.1 and WP_081688838.1) or (WP_026871972.1 and WP_026871973.1 and WP_051248860.1) | -
MG2abc: Magnesium transport via ABC system | ATP [cytosol] + H2O [cytosol] + Magnesium [extracellular space] -> ADP [cytosol] + H+ [cytosol] + Magnesium [cytosol] + Phosphate [cytosol] | several | 3.6.3.2 | WP_034850395.1 | -
MGt5: Magnesium transport in/out via permease (no H+) | Magnesium [extracellular space] -> Magnesium [cytosol] | several | - | WP_026871807.1 or WP_051248970.1 or WP_081688643.1 | -
MNt2: Manganese transport in via proton symport | H+ [extracellular space] + Mn2+ [extracellular space] -> H+ [cytosol] + Mn2+ [cytosol] | several | - | WP_026873372.1 or WP_051247604.1 | -
MSO3abc: Methanesulfonate transport via ABC system | ATP [cytosol] + H2O [cytosol] + Methanesulfonate [extracellular space] -> ADP [cytosol] + H+ [cytosol] + Methanesulfonate [cytosol] + Phosphate [cytosol] | several | - | WP_026869429.1 and WP_026873321.1 and WP_034852588.1 | -
NAt3_2: Sodium proton antiporter (H:NA is 2) | Sodium [cytosol] + 2 H+ [extracellular space] -> 2 H+ [cytosol] + Sodium [extracellular space] | several | - | WP_026869548.1 | -
NIabc: Nickel transport via ABC system | ATP [cytosol] + H2O [cytosol] + Nickel [extracellular space] -> ADP [cytosol] + H+ [cytosol] + Nickel [cytosol] + Phosphate [cytosol] | several | 3.6.3.24 | - | -
NO2t2r: Nitrite transport in via proton symport, reversible | H+ [extracellular space] + Nitrite [extracellular space] <-> H+ [cytosol] + Nitrite [cytosol] | several | - | WP_026872475.1 | -
OAO5t3pp: O-antigen unit (O5) translocase | H+ [periplasm] + Undecaprenyl diphosphate galactose-rhamnose-mannose-abequose-acetyl [cytosol] -> H+ [cytosol] + Undecaprenyl diphosphate galactose-rhamnose-mannose-abequose-acetyl [periplasm] | several | - | - | -
OAO5t3ex: O-antigen unit (O5) translocase | Undecaprenyl diphosphate galactose-rhamnose-mannose-abequose-acetyl [periplasm] -> Undecaprenyl diphosphate galactose-rhamnose-mannose-abequose-acetyl [extracellular space] | several | - | - | -
OCDCAt2pp: Octadecanoate transport via proton symport | H+ [periplasm] + Octadecanoate (n-C18:0) [periplasm] -> H+ [cytosol] + Octadecanoate (n-C18:0) [cytosol] | several | - | WP_081688743.1 | -
OCDCEAt2pp: Octadecenoate transport via proton symport | H+ [periplasm] + Octadecenoate (n-C18:1) [periplasm] -> H+ [cytosol] + Octadecenoate (n-C18:1) [cytosol] | several | - | WP_081688743.1 | -
PDIMAT: Pdima translocase | Phthiocerol dimycocerosate A (Mtb) [cytosol] -> Phthiocerol dimycocerosate A (Mtb) [extracellular space] | several | - | - | -
PIabc: Phosphate transport via ABC system | ATP [cytosol] + H2O [cytosol] + Phosphate [extracellular space] -> ADP [cytosol] + H+ [cytosol] + 2 Phosphate [cytosol] | several | 3.6.3.27 | WP_026869222.1 | -
PIt7: Phosphate transport in/out via three Na+ symporter | 3 Sodium [extracellular space] + Phosphate [extracellular space] -> 3 Sodium [cytosol] + Phosphate [cytosol] | several | - | WP_026873957.1 | -
PROabc: L-proline transport via ABC system | ATP [cytosol] + H2O [cytosol] + L-Proline [extracellular space] -> ADP [cytosol] + H+ [cytosol] + Phosphate [cytosol] + L-Proline [cytosol] | several | - | WP_026870283.1 and WP_026870284.1 and WP_026872750.1 | -
PTRCabc: Putrescine transport via ABC system | ATP [cytosol] + H2O [cytosol] + Putrescine [extracellular space] -> ADP [cytosol] + H+ [cytosol] + Phosphate [cytosol] + Putrescine [cytosol] | several | 3.6.3.31 | (WP_026869831.1 and WP_026870417.1 and WP_026870418.1 and WP_034851545.1) or (WP_026870426.1 and WP_026870427.1 and WP_026870428.1 and WP_026870429.1) or (WP_026872915.1 and WP_026872916.1 and WP_026872917.1 and WP_051249232.1) | -
AGMPTRCtpp: Agmatine/putrescine antiporter (periplasm) | Putrescine [cytosol] + Agmatine [periplasm] <-> Agmatine [cytosol] + Putrescine [periplasm] | several | - | WP_026869088.1 | -
RIBabc: D-ribose transport via ABC system | ATP [cytosol] + H2O [cytosol] + D-Ribose [extracellular space] -> ADP [cytosol] + H+ [cytosol] + Phosphate [cytosol] + D-Ribose [cytosol] | several | 3.6.3.17 | (WP_026869039.1 and WP_026869997.1 and WP_026873916.1) or (WP_026869646.1 and WP_034853175.1 and WP_051248118.1) | -
SERt2r: L serine reversible transport via proton symport | H+ [extracellular space] + L-Serine [extracellular space] <-> H+ [cytosol] + L-Serine [cytosol] | several | - | WP_051248417.1 | -
SKMt2 | H+ [extracellular space] + Shikimate [extracellular space] <-> H+ [cytosol] + Shikimate [cytosol] | several | - | WP_026868927.1 | -
SO4t2: Sulfate transport in via proton symport | H+ [extracellular space] + Sulfate [extracellular space] -> H+ [cytosol] + Sulfate [cytosol] | several | - | WP_026870956.1 | -
SPMDabc: Spermidine transport via ABC system | ATP [cytosol] + H2O [cytosol] + Spermidine [extracellular space] -> ADP [cytosol] + H+ [cytosol] + Phosphate [cytosol] + Spermidine [cytosol] | several | 3.6.3.31 | (WP_026869831.1 and WP_026870417.1 and WP_026870418.1 and WP_034851545.1) or (WP_026872915.1 and WP_026872916.1 and WP_026872917.1 and WP_051249232.1) | -
St: Sulfur diffusion | Sulfur [extracellular space] <-> Sulfur [cytosol] | several | - | none (spontaneous) | -
SULAabc: Sulfoacetate transport via ABC system | ATP [cytosol] + H2O [cytosol] + Sulfoacetate [extracellular space] -> ADP [cytosol] + H+ [cytosol] + Phosphate [cytosol] + Sulfoacetate [cytosol] | several | - | WP_026869429.1 and WP_026873321.1 and WP_034852588.1 | -
SULabc: Sulfate transport via ABC system | ATP [cytosol] + H2O [cytosol] + Sulfate [extracellular space] -> ADP [cytosol] + H+ [cytosol] + Phosphate [cytosol] + Sulfate [cytosol] | several | 3.6.3.25 | WP_081688938.1 or (WP_026870518.1 and WP_026870519.1 and WP_051248375.1 and WP_081688781.1) | -
TARTRt7: Tartrate/succinate antiporter | Succinate [cytosol] + L-tartrate [extracellular space] <-> L-tartrate [cytosol] + Succinate [extracellular space] | several | - | WP_051249440.1 | -
TAURabc: Taurine transport via ABC system | ATP [cytosol] + H2O [cytosol] + Taurine [extracellular space] -> ADP [cytosol] + H+ [cytosol] + Phosphate [cytosol] + Taurine [cytosol] | several | 3.6.3.36 | (WP_026869427.1 and WP_026869509.1 and WP_026870690.1) or (WP_026869429.1 and WP_026873321.1 and WP_034852588.1) | -
THMabc: Thiamine transport via ABC system | ATP [cytosol] + H2O [cytosol] + Thiamin [extracellular space] -> ADP [cytosol] + H+ [cytosol] + Phosphate [cytosol] + Thiamin [cytosol] | several | - | WP_026870653.1 and WP_051248423.1 and WP_081688801.1 | -
TREabc: Trehalose  transport via ABC system | ATP [cytosol] + H2O [cytosol] + Trehalose [extracellular space] -> ADP [cytosol] + H+ [cytosol] + Phosphate [cytosol] + Trehalose [cytosol] | several | - | WP_026869039.1 and WP_026869997.1 and WP_026873916.1 | -
TSULabc: Thiosulfate transport via ABC system | ATP [cytosol] + H2O [cytosol] + Thiosulfate [extracellular space] -> ADP [cytosol] + H+ [cytosol] + Phosphate [cytosol] + Thiosulfate [cytosol] | several | 3.6.3.25 | WP_081688938.1 or (WP_026870518.1 and WP_026870519.1 and WP_051248375.1 and WP_081688781.1) or (WP_026870518.1 and WP_026873209.1 and WP_051248375.1 and WP_081688781.1) | -
VALabc: L-valine transport via ABC system | ATP [cytosol] + H2O [cytosol] + L-Valine [extracellular space] -> ADP [cytosol] + H+ [cytosol] + Phosphate [cytosol] + L-Valine [cytosol] | several | - | WP_026869480.1 and WP_026869565.1 and WP_026871389.1 and WP_026872708.1 and WP_051249191.1 | -
XYL3abc: Xylotriose ABC transport | ATP [cytosol] + H2O [cytosol] + Xylotriose [extracellular space] -> ADP [cytosol] + H+ [cytosol] + Phosphate [cytosol] + Xylotriose [cytosol] | several | - | WP_026869906.1 and WP_026872215.1 and WP_026872216.1 and WP_026872217.1 and WP_034852779.1 | -
XYLabc: D-xylose transport via ABC system | ATP [cytosol] + H2O [cytosol] + D-Xylose [extracellular space] -> ADP [cytosol] + H+ [cytosol] + Phosphate [cytosol] + D-Xylose [cytosol] | several | - | (WP_026868548.1 and WP_034850332.1 and WP_081688565.1) or (WP_026869039.1 and WP_026869997.1 and WP_026873916.1) or (WP_026871435.1 and WP_026872769.1 and WP_026872863.1) or (WP_026869772.1 and WP_026869965.1 and WP_026869990.1 and WP_026873237.1 and WP_034851026.1) or (WP_026869906.1 and WP_026872215.1 and WP_026872216.1 and WP_026872217.1 and WP_034852779.1) | -
XYLBabc: Xylobiose ABC transport | ATP [cytosol] + H2O [cytosol] + Xylobiose [extracellular space] -> ADP [cytosol] + H+ [cytosol] + Phosphate [cytosol] + Xylobiose [cytosol] | several | - | WP_026869906.1 and WP_026872215.1 and WP_026872216.1 and WP_026872217.1 and WP_034852779.1 | -
CA2abc1: Calcium efflux  via ABC system | ATP [cytosol] + Calcium [cytosol] + H2O [cytosol] -> ADP [cytosol] + H+ [cytosol] + Phosphate [cytosol] + Calcium [extracellular space] | several | 3.6.3, 3.6.3.8 | WP_051248709.1 | -
CITt14: Citrate transport in via Ca complex | Calcium [extracellular space] + Citrate [extracellular space] + H+ [extracellular space] -> Calcium [cytosol] + Citrate [cytosol] + H+ [cytosol] | several | - | WP_026874052.1 | -

Genes: WP_026873640.1, WP_026869088.1, WP_026869480.1, WP_026869565.1, WP_026871389.1, WP_026872708.1, WP_051249191.1, WP_026872143.1, WP_026868509.1, WP_081688986.1, WP_051249408.1, WP_026869429.1, WP_026873321.1, WP_034852588.1, WP_051248709.1, WP_026873506.1, WP_034853756.1, WP_034853824.1, WP_051249404.1, WP_026874052.1, WP_081688643.1, WP_026871278.1, WP_051248819.1, WP_081689183.1, WP_026870470.1, WP_051248417.1, WP_026870018.1, WP_026872853.1, WP_081688967.1, WP_081688982.1, WP_026871203.1, WP_051248490.1, WP_026869919.1, WP_026870276.1, WP_026870998.1, WP_026872398.1, WP_026869138.1, WP_034850650.1, WP_026869577.1, WP_026869579.1, WP_051248118.1, WP_026870650.1, WP_026873918.1, WP_051248290.1, WP_051248803.1, WP_026871075.1, WP_026873964.1, WP_034851327.1, WP_026869039.1, WP_026869997.1, WP_026873916.1, WP_026868665.1, WP_026868770.1, WP_034850343.1, WP_026869197.1, WP_051247658.1, WP_081688838.1, WP_026869978.1, WP_026869980.1, WP_034851431.1, WP_026870313.1, WP_051248923.1, WP_026868905.1, WP_026868907.1, WP_026868908.1, WP_051247756.1, WP_026870283.1, WP_026870284.1, WP_026872750.1, WP_026869886.1, WP_026871070.1, WP_051248510.1, WP_026869551.1, WP_026869552.1, WP_026869553.1, WP_026869554.1, WP_026869494.1, WP_034850677.1, WP_026872064.1, WP_034852539.1, WP_081688639.1, WP_026868712.1, WP_026868714.1, WP_034851216.1, WP_026869684.1, WP_026869799.1, WP_034851034.1, WP_026868657.1, WP_026871398.1, WP_026869487.1, WP_026869896.1, WP_034852054.1, WP_026870649.1, WP_026871548.1, WP_026872938.1, WP_026871197.1, WP_051248497.1, WP_026870958.1, WP_026870959.1, WP_026871972.1, WP_026871973.1, WP_051248860.1, WP_034850395.1, WP_026871807.1, WP_051248970.1, WP_026873372.1, WP_051247604.1, WP_026869548.1, WP_026872475.1, WP_081688743.1, WP_026869222.1, WP_026873957.1, WP_026869831.1, WP_026870417.1, WP_026870418.1, WP_034851545.1, WP_026870426.1, WP_026870427.1, WP_026870428.1, WP_026870429.1, WP_026872915.1, WP_026872916.1, WP_026872917.1, WP_051249232.1, WP_026869646.1, WP_034853175.1, WP_026868927.1, WP_026870956.1, WP_081688938.1, WP_026870518.1, WP_026870519.1, WP_051248375.1, WP_081688781.1, WP_051249440.1, WP_026869427.1, WP_026869509.1, WP_026870690.1, WP_026870653.1, WP_051248423.1, WP_081688801.1, WP_026873209.1, WP_026869906.1, WP_026872215.1, WP_026872216.1, WP_026872217.1, WP_034852779.1, WP_026868548.1, WP_034850332.1, WP_081688565.1, WP_026871435.1, WP_026872769.1, WP_026872863.1, WP_026869772.1, WP_026869965.1, WP_026869990.1, WP_026873237.1, WP_034851026.1